Model Exported from COBRA Toolbox (rangel10/tesis-repo): Fatty Acid, Biosynthesis
Organism: Saccharomyces cerevisiae S288C
63 reactions and 22 genes.

reaction | equation | compartment | EC | gene rule | PMID
ACACT1r: Acetyl-CoA C-acetyltransferase | 2 Acetyl-CoA -> Acetoacetyl-CoA + CoA | cytoplasm | 2.3.1.9 | ERG10 | -
ACACT1m: Acetyl CoA C acetyltransferase  mitochondrial | 2 Acetyl-CoA -> Acetoacetyl-CoA + CoA | mitochondrion | 2.3.1.9 | ERG10 | -
ACCOAC: Acetyl-CoA carboxylase | Acetyl-CoA + ATP + Bicarbonate <-> ADP + H+ + Malonyl-CoA + Phosphate | cytoplasm | 6.4.1.2 | ACC1 | -
FAS100: Fatty acid synthase  n C100 | 3 H+ + Malonyl-CoA + 2 NADPH + Octanoate (n-C8:0) -> CO2 + CoA + Decanoate (n-C10:0) + H2O + 2 NADP+ | cytoplasm | 2.3.1.85 | ACB1 and ACC1 and FAS1 and FAS2 | -
FAS120: Fatty acid synthase  n C120 | Decanoate (n-C10:0) + 3 H+ + Malonyl-CoA + 2 NADPH -> CO2 + CoA + Dodecanoate (n-C12:0) + H2O + 2 NADP+ | cytoplasm | 2.3.1.85 | ACB1 and ACC1 and FAS1 and FAS2 | -
FA120ACPHi: Fatty-acyl-ACP hydrolase | Dodecanoyl-ACP (n-C12:0ACP) + H2O <-> Acyl carrier protein + Dodecanoate (n-C12:0) + H+ | cytoplasm | 3.1.2.21 | FAS1 and FAS2 | -
ACOATA: Acetyl-CoA ACP transacylase | Acyl carrier protein + Acetyl-CoA <-> Acetyl-ACP + CoA | cytoplasm | 2.3.1.-, 2.3.1.179, 2.3.1.180 | FAS1 and FAS2 | -
FA140ACPHi: Fatty-acyl-ACP hydrolase | H2O + Myristoyl-ACP (n-C14:0ACP) <-> Acyl carrier protein + H+ + Tetradecanoate (n-C14:0) | cytoplasm | 3.1.2.14 | FAS1 and FAS2 | -
FA141ACPHi: Fatty-acyl-ACP hydrolase | H2O + Cis-tetradec-7-enoyl-[acyl-carrier protein] (n-C14:1) <-> Acyl carrier protein + H+ + Tetradecenoate (n-C14:1) | cytoplasm | 3.1.2.14 | FAS1 and FAS2 | -
FA160ACPHi: Fatty-acyl-ACP hydrolase | H2O + Palmitoyl-ACP (n-C16:0ACP) <-> Acyl carrier protein + H+ + Hexadecanoate (n-C16:0) | cytoplasm | 3.1.2.14 | FAS1 and FAS2 | -
FA161ACPHi: Fatty-acyl-ACP hydrolase | H2O + Cis-hexadec-9-enoyl-[acyl-carrier protein] (n-C16:1) <-> Acyl carrier protein + H+ + Hexadecenoate (n-C16:1) | cytoplasm | 3.1.2.14 | FAS1 and FAS2 | -
FA180ACPH: Fatty acyl ACP hydrolase | H2O + Octadecanoyl-ACP (n-C18:0ACP) <-> Acyl carrier protein + H+ + Octadecanoate (n-C18:0) | cytoplasm | 3.1.2.14 | FAS1 and FAS2 | -
FA181ACPH: Fatty acyl ACP hydrolase | H2O + Cis-octadec-11-enoyl-[acyl-carrier protein] (n-C18:1) <-> Acyl carrier protein + H+ + Octadecenoate (n-C18:1) | cytoplasm | 3.1.2.14 | FAS1 and FAS2 | -
FA182ACPH: Fatty acyl ACP hydrolase | H2O + Octadecynoyl ACP n C182ACP <-> Acyl carrier protein + H+ + Octadecadienoate n C182 | cytoplasm | - | FAS1 and FAS2 | -
MCOATA: Malonyl-CoA-ACP transacylase | Acyl carrier protein + Malonyl-CoA <-> CoA + Malonyl-[acyl-carrier protein] | cytoplasm | 2.3.1.-, 2.3.1.0, 2.3.1.39 | FAS1 and FAS2 | -
FACOAL182: Fatty acid  CoA ligase  octadecynoate | ATP + CoA + Octadecadienoate n C182 <-> AMP + Octadecynoyl CoA n C182CoA + Diphosphate | cytoplasm | - | FAA1 or FAA4 or FAA3 | -
FACOAL181: Fatty acid  CoA ligase  octadecenoate | ATP + CoA + Octadecenoate (n-C18:1) <-> AMP + Octadecenoyl-CoA (n-C18:1CoA) + Diphosphate | cytoplasm | - | FAA1 or FAA3 or FAA4 | -
DESAT18_2: Oleoyl CoA desaturase  n C181CoA   n C182CoA | H+ + NADPH + O2 + Octadecenoyl-CoA (n-C18:1CoA) -> 2 H2O + NADP+ + Octadecynoyl CoA n C182CoA | cytoplasm | - | - | -
FACOAL180: Fatty acid  CoA ligase  octadecanoate | ATP + CoA + Octadecanoate (n-C18:0) <-> AMP + Diphosphate + Stearoyl-CoA (n-C18:0CoA) | cytoplasm | 6.2.1.3 | FAA1 or FAA3 or FAA4 | -
DESAT18: Stearoyl CoA desaturase  n C180CoA   n C181CoA | H+ + NADPH + O2 + Stearoyl-CoA (n-C18:0CoA) -> 2 H2O + NADP+ + Octadecenoyl-CoA (n-C18:1CoA) | cytoplasm | 1.14.19.1 | OLE1 | -
FAS240_L: Fatty acid synthase  n C240   lumped reaction | 9 H+ + 3 Malonyl-CoA + 6 NADPH + Octadecanoate (n-C18:0) -> 3 CO2 + 3 CoA + 3 H2O + 6 NADP+ + Tetracosanoate n C240 | cytoplasm | - | ELO2 and ELO3 and TSC13 | -
FAS260: Fatty acid synthase  n C260 | 3 H+ + Malonyl-CoA + 2 NADPH + Tetracosanoate n C240 -> CO2 + CoA + H2O + Hexacosanoate n C260 + 2 NADP+ | cytoplasm | - | ELO2 and ELO3 and TSC13 | -
FACOAL161: Fatty acid  CoA ligase  hexadecenoate | ATP + CoA + Hexadecenoate (n-C16:1) <-> AMP + Hexadecenoyl-CoA (n-C16:1CoA) + Diphosphate | cytoplasm | - | FAA1 or FAA3 or FAA4 | -
FACOAL160: Fatty acid  CoA ligase  hexadecanoate | ATP + CoA + Hexadecanoate (n-C16:0) <-> AMP + Palmitoyl-CoA (n-C16:0CoA) + Diphosphate | cytoplasm | 6.2.1.3 | FAA1 or FAA3 or FAA4 | -
DESAT16: Palmitoyl CoA desaturase  n C160CoA   n C161CoA | H+ + NADPH + O2 + Palmitoyl-CoA (n-C16:0CoA) -> 2 H2O + Hexadecenoyl-CoA (n-C16:1CoA) + NADP+ | cytoplasm | 1.14.19.1 | OLE1 | -
FAS180COA: Fatty acyl CoA synthase  n C180CoA | 3 H+ + Malonyl-CoA + 2 NADPH + Palmitoyl-CoA (n-C16:0CoA) -> CO2 + CoA + H2O + 2 NADP+ + Stearoyl-CoA (n-C18:0CoA) | cytoplasm | 2.3.1.86 | ACB1 and ACC1 and FAS1 and FAS2 | -
FAS180: Fatty acid synthase  n C180 | 3 H+ + Hexadecanoate (n-C16:0) + Malonyl-CoA + 2 NADPH -> CO2 + CoA + H2O + 2 NADP+ + Octadecanoate (n-C18:0) | cytoplasm | 2.3.1.85 | ACB1 and ACC1 and FAS1 and FAS2 | -
FAS181: Fatty acid synthase  n C181 | 4 H+ + Hexadecanoate (n-C16:0) + Malonyl-CoA + 3 NADPH + O2 -> CO2 + CoA + 3 H2O + 3 NADP+ + Octadecenoate (n-C18:1) | cytoplasm | - | ELO1 | -
FACOAL141: Fatty acid  CoA ligase  tetradecenoate | ATP + CoA + Tetradecenoate (n-C14:1) <-> AMP + Diphosphate + Tetradecenoyl-CoA (n-C14:1CoA) | cytoplasm | 6.2.1.3 | FAA1 or FAA3 or FAA4 | -
FACOAL140: Fatty acid  CoA ligase  tetradecanoate | ATP + CoA + Tetradecanoate (n-C14:0) <-> AMP + Diphosphate + Tetradecanoyl-CoA (n-C14:0CoA) | cytoplasm | - | FAA1 or FAA3 or FAA4 | -
DESAT14: Myristicoyl CoA desaturase  n C140CoA   n C141CoA | H+ + NADPH + O2 + Tetradecanoyl-CoA (n-C14:0CoA) -> 2 H2O + NADP+ + Tetradecenoyl-CoA (n-C14:1CoA) | cytoplasm | 1.14.19.1 | - | -
FAS160COA: Fatty acyl CoA synthase  n C160CoA | 3 H+ + Malonyl-CoA + 2 NADPH + Tetradecanoyl-CoA (n-C14:0CoA) -> CO2 + CoA + H2O + 2 NADP+ + Palmitoyl-CoA (n-C16:0CoA) | cytoplasm | 2.3.1.86 | ACB1 and ACC1 and FAS1 and FAS2 | -
FAS160: Fatty acid synthase  n C160 | 3 H+ + Malonyl-CoA + 2 NADPH + Tetradecanoate (n-C14:0) -> CO2 + CoA + H2O + Hexadecanoate (n-C16:0) + 2 NADP+ | cytoplasm | 2.3.1.85 | ACB1 and ACC1 and FAS1 and FAS2 | -
FAS161: Fatty acid synthase  n C161 | 4 H+ + Malonyl-CoA + 3 NADPH + O2 + Tetradecanoate (n-C14:0) -> CO2 + CoA + 3 H2O + Hexadecenoate (n-C16:1) + 3 NADP+ | cytoplasm | - | ELO1 | -
FAS140: Fatty acid synthase  n C140 | Dodecanoate (n-C12:0) + 3 H+ + Malonyl-CoA + 2 NADPH -> CO2 + CoA + H2O + 2 NADP+ + Tetradecanoate (n-C14:0) | cytoplasm | 2.3.1.85 | ACB1 and ACC1 and FAS1 and FAS2 | -
FAS141: Fatty acid synthase  n C141 | Dodecanoate (n-C12:0) + 4 H+ + Malonyl-CoA + 3 NADPH + O2 -> CO2 + CoA + 3 H2O + 3 NADP+ + Tetradecenoate (n-C14:1) | cytoplasm | - | ELO1 | -
FAS100COA: Fatty acyl CoA synthase  n C100CoA | 3 H+ + Malonyl-CoA + 2 NADPH + Octanoyl-CoA (n-C8:0CoA) -> CO2 + CoA + Decanoyl-CoA (n-C10:0CoA) + H2O + 2 NADP+ | cytoplasm | 2.3.1.86 | ACB1 and ACC1 and FAS1 and FAS2 | -
FAS120COA: Fatty acyl CoA synthase  n C120CoA | Decanoyl-CoA (n-C10:0CoA) + 3 H+ + Malonyl-CoA + 2 NADPH -> CO2 + CoA + Dodecanoyl-CoA (n-C12:0CoA) + H2O + 2 NADP+ | cytoplasm | 2.3.1.86 | ACB1 and ACC1 and FAS1 and FAS2 | -
FAS140COA: Fatty acyl CoA synthase  n C140CoA | Dodecanoyl-CoA (n-C12:0CoA) + 3 H+ + Malonyl-CoA + 2 NADPH -> CO2 + CoA + H2O + 2 NADP+ + Tetradecanoyl-CoA (n-C14:0CoA) | cytoplasm | 2.3.1.86 | ACB1 and ACC1 and FAS1 and FAS2 | -
FAS80COA_L: Fatty acyl CoA synthase  n C80CoA   lumped reaction | Acetyl-CoA + 9 H+ + 3 Malonyl-CoA + 6 NADPH -> 3 CO2 + 3 CoA + 3 H2O + 6 NADP+ + Octanoyl-CoA (n-C8:0CoA) | cytoplasm | 2.3.1.86 | ACB1 and ACC1 and FAS1 and FAS2 | -
FAS80_L: Fatty acid synthase  n C80   lumped reaction | Acetyl-CoA + 8 H+ + 3 Malonyl-CoA + 6 NADPH -> 3 CO2 + 4 CoA + 2 H2O + 6 NADP+ + Octanoate (n-C8:0) | cytoplasm | 2.3.1.85 | ACB1 and ACC1 and FAS1 and FAS2 | -
ACCOACrm: Acetyl Coa carboxylase  mitochondrial | Acetyl-CoA + ATP + Bicarbonate <-> ADP + H+ + Malonyl-CoA + Phosphate | mitochondrion | 6.4.1.2 | HFA1 | -
MCOATAm: Malonyl CoA ACP transacylase  mitochondrial | Acyl carrier protein + Malonyl-CoA <-> CoA + Malonyl-[acyl-carrier protein] | mitochondrion | 2.3.1.-, 2.3.1.0, 2.3.1.39 | ACP1 and CEM1 and HTD2 and MCT1 and ETR1 and OAR1 | -
FAS100ACPm: Fatty acyl ACP synthase  n C100ACP   mitochondrial | 3 H+ + Malonyl-[acyl-carrier protein] + 2 NADPH + Octanoyl-ACP (n-C8:0ACP) -> Acyl carrier protein + CO2 + Decanoyl-ACP (n-C10:0ACP) + H2O + 2 NADP+ | mitochondrion | - | ACP1 and CEM1 and HTD2 and MCT1 and ETR1 and OAR1 | -
ACOATAm: Acetyl CoA ACP transacylase | Acyl carrier protein + Acetyl-CoA <-> Acetyl-ACP + CoA | mitochondrion | 2.3.1.-, 2.3.1.179, 2.3.1.180 | ACP1 and CEM1 and HTD2 and MCT1 and ETR1 and OAR1 | -
FAS80ACPm_L: Fatty acyl ACP synthase  n C80ACP   mitochondrial  lumped reaction | Acetyl-ACP + 9 H+ + 3 Malonyl-[acyl-carrier protein] + 6 NADPH -> 3 Acyl carrier protein + 3 CO2 + 3 H2O + 6 NADP+ + Octanoyl-ACP (n-C8:0ACP) | mitochondrion | - | ACP1 and CEM1 and HTD2 and MCT1 and ETR1 and OAR1 | -
FAS120ACPm: Fatty acyl ACP synthase  n C120ACP   mitochondrial | Decanoyl-ACP (n-C10:0ACP) + 3 H+ + Malonyl-[acyl-carrier protein] + 2 NADPH -> Acyl carrier protein + CO2 + Dodecanoyl-ACP (n-C12:0ACP) + H2O + 2 NADP+ | mitochondrion | - | ACP1 and CEM1 and HTD2 and MCT1 and ETR1 and OAR1 | -
FAS140ACPm: Fatty acyl ACP synthase  n C140ACP   mitochondrial | Dodecanoyl-ACP (n-C12:0ACP) + 3 H+ + Malonyl-[acyl-carrier protein] + 2 NADPH -> Acyl carrier protein + CO2 + H2O + Myristoyl-ACP (n-C14:0ACP) + 2 NADP+ | mitochondrion | - | ACP1 and CEM1 and HTD2 and MCT1 and ETR1 and OAR1 | -
FAS160ACPm: Fatty acyl ACP synthase  n C160ACP   mitochondrial | 3 H+ + Malonyl-[acyl-carrier protein] + Myristoyl-ACP (n-C14:0ACP) + 2 NADPH -> Acyl carrier protein + CO2 + H2O + 2 NADP+ + Palmitoyl-ACP (n-C16:0ACP) | mitochondrion | - | ACP1 and CEM1 and HTD2 and MCT1 and ETR1 and OAR1 | -
FAS180ACPm: Fatty acyl ACP synthase  n C180ACP   mitochondrial | 3 H+ + Malonyl-[acyl-carrier protein] + 2 NADPH + Palmitoyl-ACP (n-C16:0ACP) -> Acyl carrier protein + CO2 + H2O + 2 NADP+ + Octadecanoyl-ACP (n-C18:0ACP) | mitochondrion | - | ACP1 and CEM1 and HTD2 and MCT1 and ETR1 and OAR1 | -
FAS181ACPm: Fatty acyl ACP synthase  n C181ACP   mitochondrial | 4 H+ + Malonyl-[acyl-carrier protein] + 3 NADPH + O2 + Palmitoyl-ACP (n-C16:0ACP) -> Acyl carrier protein + CO2 + 3 H2O + 3 NADP+ + Cis-octadec-11-enoyl-[acyl-carrier protein] (n-C18:1) | mitochondrion | - | ACP1 and CEM1 and HTD2 and MCT1 and ETR1 and OAR1 | -
FAS182ACPm: Fatty acyl ACP synthase  n C182ACP   mitochondrial | 5 H+ + Malonyl-[acyl-carrier protein] + 4 NADPH + 2 O2 + Palmitoyl-ACP (n-C16:0ACP) -> Acyl carrier protein + CO2 + 5 H2O + 4 NADP+ + Octadecynoyl ACP n C182ACP | mitochondrion | - | ACP1 and CEM1 and HTD2 and MCT1 and ETR1 and OAR1 | -
FAS161ACPm: Fatty acyl ACP synthase  n C161ACP   mitochondrial | 4 H+ + Malonyl-[acyl-carrier protein] + Myristoyl-ACP (n-C14:0ACP) + 3 NADPH + O2 -> Acyl carrier protein + CO2 + 3 H2O + Cis-hexadec-9-enoyl-[acyl-carrier protein] (n-C16:1) + 3 NADP+ | mitochondrion | - | ACP1 and CEM1 and HTD2 and MCT1 and ETR1 and OAR1 | -
FAS141ACPm: Fatty acyl ACP synthase  n C141ACP   mitochondrial | Dodecanoyl-ACP (n-C12:0ACP) + 4 H+ + Malonyl-[acyl-carrier protein] + 3 NADPH + O2 -> Acyl carrier protein + CO2 + 3 H2O + 3 NADP+ + Cis-tetradec-7-enoyl-[acyl-carrier protein] (n-C14:1) | mitochondrion | - | ACP1 and CEM1 and HTD2 and MCT1 and ETR1 and OAR1 | -
FACOAL100p: Fatty acid  CoA ligase  decanoate   peroxisomal | ATP + CoA + Decanoate (n-C10:0) <-> AMP + Decanoyl-CoA (n-C10:0CoA) + Diphosphate | peroxisome | 6.2.1.3 | FAA2 | -
FACOAL120p: Fatty acid  CoA ligase  dodecanoate   peroxisomal | ATP + CoA + Dodecanoate (n-C12:0) <-> AMP + Dodecanoyl-CoA (n-C12:0CoA) + Diphosphate | peroxisome | 6.2.1.3 | FAA2 | -
FACOAL140p: Fatty acid  CoA ligase  tetradecanoate   peroxisomal | ATP + CoA + Tetradecanoate (n-C14:0) <-> AMP + Diphosphate + Tetradecanoyl-CoA (n-C14:0CoA) | peroxisome | - | FAA2 | -
FACOAL141p: Fatty acid  CoA ligase  tetradecenoate   peroxisomal | ATP + CoA + Tetradecenoate (n-C14:1) <-> AMP + Diphosphate + Tetradecenoyl-CoA (n-C14:1CoA) | peroxisome | 6.2.1.3 | FAA2 | -
FACOAL160p: Fatty acid  CoA ligase  hexadecanoate   peroxisomal | ATP + CoA + Hexadecanoate (n-C16:0) <-> AMP + Palmitoyl-CoA (n-C16:0CoA) + Diphosphate | peroxisome | 6.2.1.3 | FAA2 | -
FACOAL161p: Fatty acid  CoA ligase  hexadecenoate   peroxisomal | ATP + CoA + Hexadecenoate (n-C16:1) <-> AMP + Hexadecenoyl-CoA (n-C16:1CoA) + Diphosphate | peroxisome | - | FAA2 | -
FACOAL240p: Fatty acid  CoA ligase  n C240   peroxisomal | ATP + CoA + Tetracosanoate n C240 <-> AMP + Diphosphate + Tetracosanoyl CoA n C240CoA | peroxisome | - | FAT1 | -
FACOAL260p: Fatty acid  CoA ligase  n C260   peroxisomal | ATP + CoA + Hexacosanoate n C260 <-> AMP + Hexacosanoyl CoA n C260CoA + Diphosphate | peroxisome | - | FAT1 | -
FACOAL80p: Fatty acid  CoA ligase  octanoate   peroxisomal | ATP + CoA + Octanoate (n-C8:0) <-> AMP + Octanoyl-CoA (n-C8:0CoA) + Diphosphate | peroxisome | 6.2.1.3 | FAA2 | -

Genes: ERG10, ACC1, HFA1, FAS1, FAS2, ACP1, CEM1, HTD2, MCT1, ETR1, OAR1, OLE1, FAA2, FAA1, FAA3, FAA4, FAT1, ACB1, ELO1, ELO2, ELO3, TSC13